Listeria monocytogenes EGD-e SEED model (ModelSEED/ProjectNotebooks): Exchange and demand reactions
Organism: Listeria monocytogenes EGD
137 reactions.

Boundary reactions, extracellular, both ways: Urea; Thiamin; Sorbitol; HYXN; Maltose; dTMP; H2O; ala-L-glu-L; Gly-Cys; GLUM; gly-pro-L; D-Serine; D-Mannosamine; Ursin; Cytidine; L-Glutamate; Gly-Phe; Uracil; AMP; Xanthosine; Ornithine; Gly-Tyr; Phosphate; Glycerol; Dulcose; D-Methionine; 5-Methylthio-D-ribose; Xylitol; L-Alanine; Fe2+; Aminoethanol; Mn2+; Guanosine; D-Mannose; L-Serine; D-Mannitol; H+; Arsenite; L-Cysteine; GABA; GMP; L-Proline; ARSENOBETAINE; Glycine; Cu2+; Cd2+; L-Arginine; Molybdate; Hg2+; Cbl; L-Asparagine; Butyro-betaine; Ala-His; Spermidine; D-Psicose; Palatinose; Guanine; Cl-; Salicin; CELB; Adenosine; gly-glu-L; Maltohexaose; Formate; gly-asn-L; fe3; (S)(+)-Allantoin_C4H6N4O3; L-Glutamine; N-Acetyl-D-mannosamine; BIOT; Riboflavin; L-Methionine S-oxide; UMP; Uridine; met-L-ala-L; Na+; H2S2O3; L-Tyrosine; Dextrin; Thymidine; Carnitine; Choline; Ca2+; Vitamin B12r; CMP; D-Glucose; gly-asp-L; D-Chondrosamine; L-Methionine; Sulfate; D-Alanine; D-Fructose; Amylotriose; Ferrichrome; Vitamin B12; 4-Hydroxy-benzylalcohol; Nitrite; NH3; XAN; L-Lysine; Gentiobiose; Cytosine; D-Lyxitol; Gly-Met; Mg; ala-L-Thr-L; Zn2+; Gly-Leu; D-Glucosamine phosphate; Co2+; Gly-Gln; Ala-Leu; 2'-Cytidylic acid; O2; CO2; Urate; L-alanylglycine; Arsenate; K+; L-methionine R-oxide; Ethylamine; crotonobetaine; BET; ala-L-asp-L; (S)-2-Aminobutanoate; Tetrathionate; TRHL; L-Arabinose; N-Acetyl-D-glucosamine; Putrescine; Inosine; Pb; Choline sulfate; Cys-Gly; Ala-Gln; beta-Methylglucoside.

Boundary reactions, cytosol, both ways: Biomass.